Ochrobactrum_A_rhizosphaerae_MAG_03__testmultiplegenomes.RAST.fbamodel (TheMEMOLab/SalmonMicrobialGenomeAtlas_SMGA): Histidine metabolism
Organism: an organism or community that the file does not name
16 reactions and 22 genes.
The model file names no subsystems; reactions are grouped by the subsystem or pathway that their identifiers have in BiGG, VMH, KEGG or MetaCyc, so a group may be only a fragment of its pathway.

1. 5-Amino-2-oxopentanoate:2-oxoglutarate aminotransferase, EC 2.6.1.9
   2-Oxoglutarate + L-histidinol-phosphate <=> L-Glutamate + imidazole acetol-phosphate  (cytosol_0)
   Genes: (Ochrobactrum_A_rhizosphaerae_MAG_03__testmultiplegenomes.RAST.CDS.337 or Ochrobactrum_A_rhizosphaerae_MAG_03__testmultiplegenomes.RAST.CDS.3531) and (Ochrobactrum_A_rhizosphaerae_MAG_03__testmultiplegenomes.RAST.CDS.3531 or Ochrobactrum_A_rhizosphaerae_MAG_03__testmultiplegenomes.RAST.CDS.337)

2. N-Formyl-L-glutamate amidohydrolase, EC 3.5.1.68
   H2O + N-Formyl-L-glutamate <=> L-Glutamate + Formate  (cytosol_0)
   Genes: Ochrobactrum_A_rhizosphaerae_MAG_03__testmultiplegenomes.RAST.CDS.732 or Ochrobactrum_A_rhizosphaerae_MAG_03__testmultiplegenomes.RAST.CDS.486

3. 1 5 phospho D ribosyl ATP diphosphate phospho alpha D ribosyl transferase, EC 2.4.2.17
   ATP + PRPP => PPi + H+ + Phosphoribosyl-ATP  (cytosol_0)
   Genes: Ochrobactrum_A_rhizosphaerae_MAG_03__testmultiplegenomes.RAST.CDS.2397 or Ochrobactrum_A_rhizosphaerae_MAG_03__testmultiplegenomes.RAST.CDS.2396

4. Phosphoribosyl-ATP pyrophosphohydrolase, EC 3.6.1.31
   H2O + Phosphoribosyl-ATP => PPi + 2 H+ + Phosphoribosyl-AMP  (cytosol_0)
   Genes: Ochrobactrum_A_rhizosphaerae_MAG_03__testmultiplegenomes.RAST.CDS.3105

5. 1-(5-phospho-D-ribosyl)-AMP 1,6-hydrolase, EC 3.5.4.19
   H2O + Phosphoribosyl-AMP <=> phosphoribosylformiminoaicar-phosphate  (cytosol_0)
   Genes: Ochrobactrum_A_rhizosphaerae_MAG_03__testmultiplegenomes.RAST.CDS.53

6. N 5 Phospho D ribosylformimino 5 amino 1 5 phospho D ribosyl 4 imidazolecarboxamide ketol isomerase, EC 5.3.1.16
   H+ + phosphoribosylformiminoaicar-phosphate <=> phosphoribulosylformimino-AICAR-phosphate  (cytosol_0)
   Genes: Ochrobactrum_A_rhizosphaerae_MAG_03__testmultiplegenomes.RAST.CDS.3103

7. Imidazole-glycerol-3-phosphate synthase, EC 2.4.2.-, 4.1.3.-, 4.3.2.10
   L-Glutamine + phosphoribulosylformimino-AICAR-phosphate => L-Glutamate + 2 H+ + D-erythro-imidazol-glycerol-phosphate + AICAR  (cytosol_0)
   Genes: Ochrobactrum_A_rhizosphaerae_MAG_03__testmultiplegenomes.RAST.CDS.3102 or Ochrobactrum_A_rhizosphaerae_MAG_03__testmultiplegenomes.RAST.CDS.3104

8. D-erythro-1-(Imidazol-4-yl)glycerol 3-phosphate hydro-lyase, EC 4.2.1.19
   D-erythro-imidazol-glycerol-phosphate => H2O + imidazole acetol-phosphate  (cytosol_0)
   Genes: Ochrobactrum_A_rhizosphaerae_MAG_03__testmultiplegenomes.RAST.CDS.3100

9. L-Histidinol-phosphate phosphohydrolase, EC 3.1.3.15
   H2O + L-histidinol-phosphate => Phosphate + L-Histidinol  (cytosol_0)
   Genes: Ochrobactrum_A_rhizosphaerae_MAG_03__testmultiplegenomes.RAST.CDS.3377 or Ochrobactrum_A_rhizosphaerae_MAG_03__testmultiplegenomes.RAST.CDS.731

10. L-Histidinol:NAD+ oxidoreductase, EC 1.1.1.23
   NAD + L-Histidinol <=> NADH + H+ + L-Histidinal  (cytosol_0)
   Genes: Ochrobactrum_A_rhizosphaerae_MAG_03__testmultiplegenomes.RAST.CDS.2150

11. L-Histidinal:NAD+ oxidoreductase, EC 1.1.1.23
   H2O + NAD + L-Histidinal => NADH + 2 H+ + L-Histidine  (cytosol_0)
   Genes: Ochrobactrum_A_rhizosphaerae_MAG_03__testmultiplegenomes.RAST.CDS.2150

12. L histidine ammonia lyase urocanate forming, EC 4.3.1.3
   L-Histidine => NH3 + Urocanate  (cytosol_0)
   Genes: Ochrobactrum_A_rhizosphaerae_MAG_03__testmultiplegenomes.RAST.CDS.485

13. 4,5-Dihydro-4-oxo-5-imidazolepropanoate hydro-lyase, EC 4.2.1.49
   H+ + 4-Imidazolone-5-propanoate <=> H2O + Urocanate  (cytosol_0)
   Genes: Ochrobactrum_A_rhizosphaerae_MAG_03__testmultiplegenomes.RAST.CDS.487

14. 4-imidazolone-5-propanoate amidohydrolase, EC 3.5.2.7
   H2O + H+ + 4-Imidazolone-5-propanoate => N-Formimino-L-glutamate  (cytosol_0)
   Genes: Ochrobactrum_A_rhizosphaerae_MAG_03__testmultiplegenomes.RAST.CDS.484

15. N-Formimino-L-glutamate iminohydrolase, EC 3.5.3.13
   H2O + N-Formimino-L-glutamate <=> NH3 + N-Formyl-L-glutamate  (cytosol_0)
   Genes: Ochrobactrum_A_rhizosphaerae_MAG_03__testmultiplegenomes.RAST.CDS.483

16. Imidazole acetaldehyde:NAD+ oxidoreductase, EC 1.2.1.3
   H2O + NAD + Imidazole acetaldehyde => NADH + 2 H+ + 4-Imidazoleacetate  (cytosol_0)
   Genes: Ochrobactrum_A_rhizosphaerae_MAG_03__testmultiplegenomes.RAST.CDS.2608 or Ochrobactrum_A_rhizosphaerae_MAG_03__testmultiplegenomes.RAST.CDS.827 or Ochrobactrum_A_rhizosphaerae_MAG_03__testmultiplegenomes.RAST.CDS.382

Genes: Ochrobactrum_A_rhizosphaerae_MAG_03__testmultiplegenomes.RAST.CDS.337, Ochrobactrum_A_rhizosphaerae_MAG_03__testmultiplegenomes.RAST.CDS.3531, Ochrobactrum_A_rhizosphaerae_MAG_03__testmultiplegenomes.RAST.CDS.485, Ochrobactrum_A_rhizosphaerae_MAG_03__testmultiplegenomes.RAST.CDS.483, Ochrobactrum_A_rhizosphaerae_MAG_03__testmultiplegenomes.RAST.CDS.2397, Ochrobactrum_A_rhizosphaerae_MAG_03__testmultiplegenomes.RAST.CDS.2396, Ochrobactrum_A_rhizosphaerae_MAG_03__testmultiplegenomes.RAST.CDS.3377, Ochrobactrum_A_rhizosphaerae_MAG_03__testmultiplegenomes.RAST.CDS.731, Ochrobactrum_A_rhizosphaerae_MAG_03__testmultiplegenomes.RAST.CDS.2150, Ochrobactrum_A_rhizosphaerae_MAG_03__testmultiplegenomes.RAST.CDS.732, Ochrobactrum_A_rhizosphaerae_MAG_03__testmultiplegenomes.RAST.CDS.486, Ochrobactrum_A_rhizosphaerae_MAG_03__testmultiplegenomes.RAST.CDS.53, Ochrobactrum_A_rhizosphaerae_MAG_03__testmultiplegenomes.RAST.CDS.3103, Ochrobactrum_A_rhizosphaerae_MAG_03__testmultiplegenomes.RAST.CDS.484, Ochrobactrum_A_rhizosphaerae_MAG_03__testmultiplegenomes.RAST.CDS.3102, Ochrobactrum_A_rhizosphaerae_MAG_03__testmultiplegenomes.RAST.CDS.3104, Ochrobactrum_A_rhizosphaerae_MAG_03__testmultiplegenomes.RAST.CDS.2608, Ochrobactrum_A_rhizosphaerae_MAG_03__testmultiplegenomes.RAST.CDS.827, Ochrobactrum_A_rhizosphaerae_MAG_03__testmultiplegenomes.RAST.CDS.382, Ochrobactrum_A_rhizosphaerae_MAG_03__testmultiplegenomes.RAST.CDS.3105, Ochrobactrum_A_rhizosphaerae_MAG_03__testmultiplegenomes.RAST.CDS.487, Ochrobactrum_A_rhizosphaerae_MAG_03__testmultiplegenomes.RAST.CDS.3100